Pathway: Pentose phosphate pathway - Leuconostoc mesenteroides KFRI-MG
KEGG pathway lmk00030
Organism: Leuconostoc mesenteroides KFRI-MG (Prokaryotes > Bacteria > Bacilli > Leuconostoc)
Genes are placed on KEGG's reference pathway by orthology. The organism may not use every step.
Class: Metabolism > Carbohydrate metabolism

Pentose phosphate pathway, oxidative phase, glucose-6P => ribulose-5P (module M00006, complete in this genome)
(1) beta-D-Glucose 6-phosphate => D-Glucono-1,5-lactone 6-phosphate. beta-D-Glucose 6-phosphate + NADP+ <=> D-Glucono-1,5-lactone 6-phosphate + NADPH + H+ (R02736, EC 1.1.1.363, 1.1.1.49). Catalysed by glucose-6-phosphate 1-dehydrogenase: LMES_1766. Alternatively: beta-D-Glucose 6-phosphate + NAD+ <=> D-Glucono-1,5-lactone 6-phosphate + NADH + H+ (R10907, EC 1.1.1.363). Catalysed by glucose-6-phosphate 1-dehydrogenase: LMES_1766.
(2) D-Glucono-1,5-lactone 6-phosphate => 6-Phospho-D-gluconate. D-Glucono-1,5-lactone 6-phosphate + H2O <=> 6-Phospho-D-gluconate (R02035, EC 3.1.1.31). Catalysed by 6-phosphogluconolactonase: LMES_0583.
(3) 6-Phospho-D-gluconate => D-Ribulose 5-phosphate. 6-Phospho-D-gluconate + NADP+ <=> D-Ribulose 5-phosphate + CO2 + NADPH + H+ (R01528, EC 1.1.1.44). Catalysed by 6-phosphogluconate dehydrogenase: LMES_0848, LMES_0480. Alternatively: 6-Phospho-D-gluconate + NAD+ <=> D-Ribulose 5-phosphate + CO2 + NADH + H+ (R10221, EC 1.1.1.343). Catalysed by 6-phosphogluconate dehydrogenase: LMES_0848, LMES_0480.

Pentose phosphate pathway (Pentose phosphate cycle) (module M00004, partly present)
(1) beta-D-Glucose 6-phosphate => D-Glucono-1,5-lactone 6-phosphate. Reaction R02736 (LMES_1766), as in step 1 of module M00006. Alternatively: Reaction R10907 (LMES_1766), as in step 1 of module M00006.
(2) D-Glucono-1,5-lactone 6-phosphate => 6-Phospho-D-gluconate. Reaction R02035 (LMES_0583), as in step 2 of module M00006.
(3) 6-Phospho-D-gluconate => D-Ribulose 5-phosphate. Reaction R01528 (LMES_0848, LMES_0480), as in step 3 of module M00006. Alternatively: Reaction R10221 (LMES_0848, LMES_0480), as in step 3 of module M00006.
(4) D-Ribulose 5-phosphate <=> D-Xylulose 5-phosphate (R01529, EC 5.1.3.1). Catalysed by ribulose-phosphate 3-epimerase: LMES_1287.
(5) From the product of step 3: D-Ribulose 5-phosphate <=> D-Ribose 5-phosphate. D-Ribose 5-phosphate <=> D-Ribulose 5-phosphate (R01056, EC 5.3.1.6). Catalysed by ribose 5-phosphate isomerase A: LMES_0125, LMES_0557, LMES_0717.
(6) D-Ribose 5-phosphate + D-Xylulose 5-phosphate <=> Sedoheptulose 7-phosphate + D-Glyceraldehyde 3-phosphate. Sedoheptulose 7-phosphate + D-Glyceraldehyde 3-phosphate <=> D-Ribose 5-phosphate + D-Xylulose 5-phosphate (R01641, EC 2.2.1.1). Catalysed by transketolase: LMES_0978.
(7) Sedoheptulose 7-phosphate + D-Glyceraldehyde 3-phosphate <=> D-Erythrose 4-phosphate + D-Fructose 6-phosphate. Reaction R08575. No gene is listed for this step.
(8) D-Erythrose 4-phosphate + D-Xylulose 5-phosphate <=> D-Fructose 6-phosphate + D-Glyceraldehyde 3-phosphate. D-Fructose 6-phosphate + D-Glyceraldehyde 3-phosphate <=> D-Erythrose 4-phosphate + D-Xylulose 5-phosphate (R01067, EC 2.2.1.1). Catalysed by transketolase: LMES_0978.
(9) D-Fructose 6-phosphate <=> alpha-D-Glucose 6-phosphate. alpha-D-Glucose 6-phosphate <=> D-Fructose 6-phosphate (R13199, EC 5.3.1.9). Catalysed by glucose-6-phosphate isomerase: LMES_0295.
(10) alpha-D-Glucose 6-phosphate <=> beta-D-Glucose 6-phosphate (R02739, EC 5.3.1.9). Catalysed by glucose-6-phosphate isomerase: LMES_0295.

Further reactions
* D-Ribose 5-phosphate <=> 5-Phospho-alpha-D-ribose 1-diphosphate. ATP + D-Ribose 5-phosphate <=> AMP + 5-Phospho-alpha-D-ribose 1-diphosphate (R01049, EC 2.7.6.1). Catalysed by ribose-phosphate pyrophosphokinase: LMES_1703, LMES_0623.
* 2-Dehydro-3-deoxy-D-gluconate => 2-Dehydro-3-deoxy-6-phospho-D-gluconate. ATP + 2-Dehydro-3-deoxy-D-gluconate <=> ADP + 2-Dehydro-3-deoxy-6-phospho-D-gluconate (R01541, EC 2.7.1.45). Catalysed by 2-dehydro-3-deoxygluconokinase: LMES_0434.
* D-Xylulose 5-phosphate => D-Glyceraldehyde 3-phosphate. D-Xylulose 5-phosphate + Orthophosphate <=> Acetyl phosphate + D-Glyceraldehyde 3-phosphate + H2O (R01621, EC 4.1.2.9). Catalysed by xylulose-5-phosphate/fructose-6-phosphate phosphoketolase: LMES_1235, LMES_1713.
* alpha-D-Glucose 6-phosphate <=> beta-D-Fructose 6-phosphate (R02740, EC 5.3.1.9). Catalysed by glucose-6-phosphate isomerase: LMES_0295.
* D-Gluconic acid => 6-Phospho-D-gluconate. ATP + D-Gluconic acid <=> ADP + 6-Phospho-D-gluconate (R01737, EC 2.7.1.12). Catalysed by gluconokinase: LMES_0481.
* D-Ribose <=> D-Ribose 5-phosphate. ATP + D-Ribose <=> ADP + D-Ribose 5-phosphate (R01051, EC 2.7.1.15). Catalysed by ribokinase: LMES_0718, LMES_0617.
* alpha-D-Ribose 1-phosphate <=> D-Ribose 5-phosphate (R01057, EC 5.4.2.2). Catalysed by phosphoglucomutase: LMES_0534.
* Deoxyribose <=> 2-Deoxy-D-ribose 5-phosphate. 2-Deoxy-D-ribose 5-phosphate + ADP <=> Deoxyribose + ATP (R02750, EC 2.7.1.15). Catalysed by ribokinase: LMES_0718, LMES_0617.

Modules complete in this genome
* PRPP biosynthesis, ribose-5P => PRPP (M00005)
* Pentose phosphate pathway, oxidative phase, glucose-6P => ribulose-5P (M00006)
